One subsystem of Zymomonas mobilis subsp. mobilis ZM4 (ModelSEED/ProjectNotebooks), a genome-scale metabolic model of Zymomonas mobilis subsp. mobilis ZM4 = ATCC 31821: 41 reactions and 32 genes.
The model file names no subsystems; reactions are grouped by the subsystem or pathway that their identifiers have in BiGG, VMH, KEGG or MetaCyc, so a group may be only a fragment of its pathway.

1. GMP:pyrophosphate phosphoribosyltransferase, EC 2.4.2.22, 2.4.2.7, 2.4.2.8
   Guanine + PRPP → PPi + GMP  (cytosol)
   Genes: peg_1152

2. ATP:(d)GMP phosphotransferase, EC 2.7.4.8
   GMP + ATP ⇌ GDP + ADP  (cytosol)
   Genes: peg_929

3. 5-Phosphoribosylamine:pyrophosphate phosphoribosyltransferase, EC 2.4.2.14
   PRPP + H2O + L-Glutamine → PPi + 5-Phosphoribosylamine + L-Glutamate  (cytosol)
   Genes: peg_1464

4. 5-Phospho-D-ribosylamine:glycine ligase (ADP-forming), EC 6.3.4.13
   5-Phosphoribosylamine + Glycine + ATP → GAR + H+ + Phosphate + ADP  (cytosol)
   Genes: peg_795

5. 10-Formyltetrahydrofolate:5'-phosphoribosylglycinamide, EC 2.1.2.2
   GAR + 10-Formyltetrahydrofolate ⇌ H+ + N-Formyl-GAR + Tetrahydrofolate  (cytosol)
   Genes: peg_1204

6. 10-Formyltetrahydrofolate:5'-phosphoribosyl-5-amino-4-, EC 2.1.2.3
   10-Formyltetrahydrofolate + AICAR ⇌ FAICAR + Tetrahydrofolate  (cytosol)
   Genes: peg_523

7. IMP 1,2-hydrolase (decyclizing), EC 2.1.2.3, 3.5.4.10
   IMP + H2O ⇌ FAICAR  (cytosol)
   Genes: peg_523

8. 5'-Phosphoribosylformylglycinamide:L-glutamine amido-ligase, EC 6.3.5.3
   N-Formyl-GAR + H2O + L-Glutamine + ATP → H+ + Phosphate + L-Glutamate + 5'-Phosphoribosylformylglycinamidine + ADP  (cytosol)
   Genes: peg_1552 and peg_1439 and peg_1438

9. 2-(Formamido)-N1-(5-phosphoribosyl)acetamidine cyclo-ligase, EC 6.3.3.1
   5'-Phosphoribosylformylglycinamidine + ATP ⇌ H+ + Phosphate + ADP + AIR  (cytosol)
   Genes: peg_1205

10. Guanosine 5'-triphosphate pyrophosphohydrolase, EC 3.6.1.19, 3.6.1.8
   GTP + H2O → PPi + GMP  (cytosol)
   Genes: peg_1

11. ATP:GTP 3'-pyrophosphotransferase, EC 2.7.6.5
   GTP + ATP ⇌ Guanosine 5'-triphosphate,3'-diphosphate + AMP  (cytosol)
   Genes: peg_582

12. 2'-Deoxyinosine-5'-triphosphate pyrophosphohydrolase, EC 3.6.1.-, 3.6.1.19
   dITP + H2O → PPi + dIMP  (cytosol)
   Genes: peg_1

13. Inosine 5'-triphosphate pyrophosphohydrolase, EC 3.6.1.-, 3.6.1.19, 3.6.1.8
   ITP + H2O → PPi + IMP  (cytosol)
   Genes: peg_1

14. IMP:NAD+ oxidoreductase, EC 1.1.1.205
   NAD + IMP + H2O ⇌ H+ + NADH + XMP  (cytosol)
   Genes: peg_158

15. Xanthosine-5'-phosphate:L-glutamine amido-ligase (AMP-forming), EC 6.3.5.2
   H2O + L-Glutamine + ATP + XMP → PPi + H+ + GMP + AMP + L-Glutamate  (cytosol)
   Genes: peg_462

16. IMP:L-aspartate ligase (GDP-forming), EC 6.3.4.4
   L-Aspartate + GTP + IMP → GDP + 2 H+ + Phosphate + Adenylosuccinate  (cytosol)
   Genes: peg_1582

17. N6-(1,2-Dicarboxyethyl)AMP AMP-lyase, EC 4.3.2.2
   Adenylosuccinate ⇌ AMP + Fumarate  (cytosol)
   Genes: peg_1158

18. 1-(5'-Phosphoribosyl)-5-amino-4-(N-succinocarboxamide)-imidazole, EC 4.3.2.2
   SAICAR ⇌ Fumarate + AICAR  (cytosol)
   Genes: peg_1158

19. 1-(5-Phospho-D-ribosyl)-5-amino-4-imidazolecarboxylate carboxy-lyase, EC 4.1.1.21
   H+ + 5'-Phosphoribosyl-4-carboxy-5-aminoimidazole → CO2 + AIR  (cytosol)
   Genes: peg_256 and peg_257

20. ADPribose ribophosphohydrolase, EC 3.6.1.-, 3.6.1.13, 3.6.1.21
   H2O + ADPribose → AMP + ribose-5-phosphate  (cytosol)
   Genes: peg_1914

21. Deoxyadenosine aminohydrolase, EC 3.5.4.4
   H+ + Deoxyadenosine + H2O → Deoxyinosine + NH3  (cytosol)
   Genes: peg_1151 or peg_1809

22. ATP:sulfate adenylyltransferase, EC 2.7.7.4
   H+ + Sulfate + ATP ⇌ PPi + APS  (cytosol)
   Genes: peg_500 and peg_501

23. ATP:adenylylsulfate 3'-phosphotransferase, EC 2.7.1.25
   APS + ATP ⇌ 3-phosphoadenylylsulfate + ADP  (cytosol)
   Genes: peg_499

24. Guanine aminohydrolase, EC 3.5.4.3
   H+ + Guanine + H2O → XAN + NH3  (cytosol)
   Genes: peg_1777

25. XMP:pyrophosphate phosphoribosyltransferase, EC 2.4.2.22, 2.4.2.8
   XAN + PRPP → PPi + XMP  (cytosol)
   Genes: peg_1152

26. Ribonucleotide reductase: ATP, EC 1.17.4.2
   trdrd + ATP → trdox + H2O + dATP  (cytosol)
   Genes: peg_1863

27. Ribonucleotide reductase: GDP, EC 1.17.4.1
   GDP + trdrd → dGDP + trdox + H2O  (cytosol)
   Genes: peg_939 or peg_1912

28. ATP:(d)GMP phosphotransferase, EC 2.7.4.12, 2.7.4.8
   dGMP + ATP ⇌ dGDP + ADP  (cytosol)
   Genes: peg_929

29. Ribonucleotide reductase: GTP, EC 1.17.4.2
   trdrd + GTP → dGTP + trdox + H2O  (cytosol)
   Genes: peg_1863

30. 2'-Deoxyguanosine 5'-triphosphate pyrophosphohydrolase, EC 3.6.1.-, 3.6.1.19
   dGTP + H2O → PPi + dGMP  (cytosol)
   Genes: peg_1

31. dGTP triphosphohydrolase, EC 3.1.5.1
   dGTP + H2O ⇌ Triphosphate + H+ + Deoxyguanosine  (cytosol)
   Genes: peg_322 or peg_1644

32. Ribonucleotide reductase: ADP, EC 1.17.4.1
   trdrd + ADP → dADP + trdox + H2O  (cytosol)
   Genes: peg_939 or peg_1912

33. ATP:AMP phosphotransferase, EC 2.7.4.11, 2.7.4.3
   dAMP + ATP ⇌ dADP + ADP  (cytosol)
   Genes: peg_1034

34. XTP pyrophosphohydrolase, EC 3.6.1.-, 3.6.1.19, 3.6.1.66
   XTP + H2O → PPi + XMP  (cytosol)
   Genes: peg_1

35. Adenosine aminohydrolase, EC 3.5.4.4
   H+ + Adenosine + H2O → Inosine + NH3  (cytosol)
   Genes: peg_1151 or peg_1809

36. Guanosine-3',5'-bis(diphosphate) 3'-pyrophosphohydrolase, EC 3.1.7.2
   Guanosine 3',5'-bis(diphosphate) + H2O → GDP + PPi  (cytosol)
   Genes: peg_582

37. 1-(5-Phosphoribosyl)-5-amino-4-carboxyimidazole:L-aspartate ligase, EC 6.3.2.6
   L-Aspartate + 5'-Phosphoribosyl-4-carboxy-5-aminoimidazole + ATP → 2 H+ + Phosphate + ADP + SAICAR  (cytosol)
   Genes: peg_1925

38. ATP phosphohydrolase (protein-secreting), EC 3.6.1.15, 3.6.1.3, 3.6.1.5
   H2O + ATP → H+ + Phosphate + ADP  (cytosol)
   Genes: none (spontaneous)

39. ATP:AMP phosphotransferase, EC 2.7.4.3
   AMP + ATP ⇌ 2 ADP  (cytosol)
   Genes: peg_1034

40. rxn04457
   H+ + 5-Hydroxy-2-oxo-4-ureido-2,5-dihydro-1H-imidazole-5-carboxylate → (R)-Allantoin + CO2  (cytosol)
   Genes: none (spontaneous)

41. rxn04456, EC 4.1.1.-
   H+ + 5-Hydroxy-2-oxo-4-ureido-2,5-dihydro-1H-imidazole-5-carboxylate → (S)(+)-Allantoin_C4H6N4O3 + CO2  (cytosol)
   Genes: none (spontaneous)

Genes: peg_1152, peg_462, peg_1464, peg_1, peg_582, peg_1205, peg_256, peg_257, peg_1914, peg_1151, peg_1809, peg_500, peg_501, peg_1777, peg_499, peg_1204, peg_523, peg_158, peg_1582, peg_1863, peg_939, peg_1912, peg_1552, peg_1439, peg_1438, peg_1158, peg_929, peg_1034, peg_322, peg_1644, peg_795, peg_1925

Subsystem: Purine metabolism